Cola (uditakankananonononono/mega27-02-virtual-cell): Phosphonate and phosphinate metabolism
Organism: an organism or community that the file does not name
3 reactions and 1 gene.
The model file names no subsystems; reactions are grouped by the subsystem or pathway that their identifiers have in BiGG, VMH, KEGG or MetaCyc, so a group may be only a fragment of its pathway.

1. 2 aminoethylphosphonate pyruvate transaminase (AEPTA)
   2-Aminoethylphosphonate + Pyruvate ⇌ L-Alanine + Phosphonoacetaldehyde + H+  (cytosol)

2. Phosphonoaldehyde dehydrogenase   NADH (PALDO2)
   NADH + O2 + Phosphonoacetaldehyde ⇌ H2O + NAD+ + Phosphonoacetate  (cytosol)

3. Phosphonoacetate hydrolase (PHNACH)
   H2O + Phosphonoacetate → Acetate + Phosphate  (cytosol)
   Genes: Echvi_3330